# 2-Acyl-sn-glycero-3-phosphoglycerol (N-C18:0) metabolism (SMP0685654)

Organism: Haemophilus parainfluenzae
Category: Metabolite Pathway / Metabolic
Propagated by homology from SMP0653541

## Summary
The metabolism of 1-Acyl-sn-glycero-3-phosphoethanolamine compounds represents a tightly coordinated sequence of biosynthetic and degradative processes that connect lipid metabolism with central carbon pathways such as glycolysis. The pathway typically begins with the formation of glycerol 3-phosphate, generated through the NADPH-dependent reduction of dihydroxyacetone phosphate (DHAP) by glycerol-3-phosphate dehydrogenase, linking the lipid pathway to glycolytic intermediates. This glycerol 3-phosphate then serves as a foundational scaffold for phospholipid biosynthesis. In the first acylation step, glycerol-3-phosphate acyltransferase transfers an acyl group from a corresponding acyl-CoA (such as lauroyl-, myristoyl-, or palmitoyl-CoA) to the sn-1 position, producing a lysophosphatidic acid (LysoPA) species. A second acyl chain, typically unsaturated, is added at the sn-2 position by 1-acylglycerol-3-phosphate O-acyltransferase, forming a fully acylated phosphatidic acid (PA). This PA is then activated by CDP-diglyceride synthetase using cytidine triphosphate (CTP) to yield CDP-diacylglycerol (CDP-DG), a key intermediate in the biosynthesis of phospholipids. Through the action of phosphatidylserine synthase, L-serine is incorporated to form phosphatidylserine (PS), which is subsequently decarboxylated by phosphatidylserine decarboxylase to produce phosphatidylethanolamine (PE). This PE can then undergo N-acylation of its ethanolamine headgroup, catalyzed by phospholipase A1, which transfers an additional acyl group (often saturated) from an acyl-CoA to form 1-Acyl-sn-glycero-3-phosphoethanolamine (N-acyl-PE). At this point, the N-acyl-PE molecule may function as a membrane-associated signaling or structural lipid. However, it can also be routed back into central metabolism. Glycerophosphoryl diester phosphodiesterase hydrolyzes the compound to yield 1-acyl-sn-glycerol 3-phosphate, ethanolamine, and a proton. The liberated ethanolamine is further catabolized by ethanolamine ammonia-lyase, which converts it into acetaldehyde and ammonia. Acetaldehyde is then oxidized by acetaldehyde dehydrogenase in the presence of NAD⁺ and Coenzyme A to form acetyl-CoA, a core metabolic intermediate that feeds directly into the TCA cycle or glycolysis via the acetyl-CoA.